iMS837_ALA_glucose (SBGlab/GEM-Synechococcus-elongatus-PCC-7942-iMS837): Fatty acid synthesis
Organism: Synechococcus elongatus PCC 7942 = FACHB-805
4 reactions and 1 gene.
The model file names no subsystems; reactions are grouped by the subsystem or pathway that their identifiers have in BiGG, VMH, KEGG or MetaCyc, so a group may be only a fragment of its pathway.

1. fatty acid CoA ligase tetradecanoate
   CoA + ATP + tetradecanoate n C140 → AMP + Diphosphate + Tetradecanoyl CoA n C140CoA  (cytosol)
   Genes: Synpcc7942_0918

2. C160 fatty acid activation
   CoA + ATP + Hexadecanoate n C160 → AMP + Diphosphate + Palmitoyl CoA n C160CoA  (cytosol)
   Genes: Synpcc7942_0918

3. C180 fatty acid activation
   CoA + ATP + Octadecanoate (n-C18:0) → AMP + Diphosphate + Stearoyl CoA n C180CoA  (cytosol)
   Genes: Synpcc7942_0918

4. C181 fatty acid activation
   CoA + ATP + Oleoyl → AMP + Diphosphate + Octadecenoyl CoA n C181CoA  (cytosol)
   Genes: Synpcc7942_0918